Membrane Lipid Metabolism in Staphylococcus succinus 14BME20
Subsystem of EMBL GEMs Staphylococcus succinus 14BME20, a genome-scale metabolic model of Staphylococcus succinus 14BME20. It holds 35 reactions and 16 genes.
The model file names no subsystems; reactions are grouped by the subsystem or pathway that their identifiers have in BiGG, VMH, KEGG or MetaCyc, so a group may be only a fragment of its pathway.

1. Acetyl-CoA C-acyltransferase (decanoyl-CoA) (r) (ACACT5r), EC 2.3.1.9
   3-Oxododecanoyl-CoA + CoA → Acetyl-CoA + Decanoyl-CoA (n-C10:0CoA)  (cytosol)
   Genes: WP_073504978.1 or WP_073505147.1

2. Acetyl-CoA C-acetyltransferase (ACACT1r), EC 2.3.1.9
   2 Acetyl-CoA ⇌ Acetoacetyl-CoA + CoA  (cytosol)
   Genes: WP_073504978.1 or WP_073505147.1 or WP_073505517.1

3. 3-hydroxyacyl-CoA dehydrogenase (acetoacetyl-CoA) (HACD1), EC 1.1.1.35
   Acetoacetyl-CoA + H+ + NADH ⇌ (S)-3-Hydroxybutanoyl-CoA + NAD+  (cytosol)
   Genes: WP_073505148.1 or WP_073505608.1

4. 3-hydroxyacyl-CoA dehydratase (3-hydroxybutanoyl-CoA) (ECOAH1), EC 4.2.1.55
   (S)-3-Hydroxybutanoyl-CoA ⇌ Crotonoyl-CoA + H2O  (cytosol)
   Genes: WP_073505148.1

5. Acetyl-CoA C-acyltransferase (butanoyl-CoA) (r) (ACACT2r), EC 2.3.1.9
   Acetyl-CoA + Butanoyl-CoA ⇌ 3-Oxohexanoyl-CoA + CoA  (cytosol)
   Genes: WP_073504978.1 or WP_073505147.1 or WP_073505517.1

6. 3-hydroxyacyl-CoA dehydrogenase (3-oxohexanoyl-CoA) (HACD2), EC 1.1.1.35
   3-Oxohexanoyl-CoA + H+ + NADH ⇌ (S)-3-Hydroxyhexanoyl-CoA + NAD+  (cytosol)
   Genes: WP_073505148.1 or WP_073505608.1

7. 3-hydroxyacyl-CoA dehydratase (3-hydroxyhexanoyl-CoA) (ECOAH2), EC 4.2.1.74
   (S)-3-Hydroxyhexanoyl-CoA ⇌ H2O + Trans-Hex-2-enoyl-CoA  (cytosol)
   Genes: WP_073505148.1

8. Acyl-CoA dehydrogenase (hexanoyl-CoA) (ACOAD2f), EC 1.3.99.3
   FAD + Hexanoyl-CoA (n-C6:0CoA) ⇌ FADH2 + Trans-Hex-2-enoyl-CoA  (cytosol)

9. Acetyl-CoA C-acyltransferase (hexanoyl-CoA) (r) (ACACT3r), EC 2.3.1.9
   Acetyl-CoA + Hexanoyl-CoA (n-C6:0CoA) ⇌ 3-Oxooctanoyl-CoA + CoA  (cytosol)
   Genes: WP_073504978.1 or WP_073505147.1

10. 3-hydroxyacyl-CoA dehydrogenase (3-oxooctanoyl-CoA) (HACD3), EC 1.1.1.35
   3-Oxooctanoyl-CoA + H+ + NADH ⇌ (S)-3-Hydroxyoctanoyl-CoA + NAD+  (cytosol)
   Genes: WP_073505148.1 or WP_073505608.1

11. 3-hydroxyacyl-CoA dehydratase (3-hydroxyoctanoyl-CoA) (ECOAH3), EC 4.2.1.74
   (S)-3-Hydroxyoctanoyl-CoA ⇌ H2O + Trans-Oct-2-enoyl-CoA  (cytosol)
   Genes: WP_073505148.1

12. Acyl-CoA dehydrogenase (octanoyl-CoA) (ACOAD3f), EC 1.3.99.3
   FAD + Octanoyl-CoA (n-C8:0CoA) ⇌ FADH2 + Trans-Oct-2-enoyl-CoA  (cytosol)

13. Acetyl-CoA C-acyltransferase (octanoyl-CoA) (r) (ACACT4r), EC 2.3.1.9
   Acetyl-CoA + Octanoyl-CoA (n-C8:0CoA) ⇌ 3-Oxodecanoyl-CoA + CoA  (cytosol)
   Genes: WP_073504978.1 or WP_073505147.1

14. 3-hydroxyacyl-CoA dehydrogenase (3-oxodecanoyl-CoA) (HACD4), EC 1.1.1.35
   3-Oxodecanoyl-CoA + H+ + NADH ⇌ (S)-3-Hydroxydecanoyl-CoA + NAD+  (cytosol)
   Genes: WP_073505148.1 or WP_073505608.1

15. 3-hydroxyacyl-CoA dehydratase (3-hydroxydecanoyl-CoA) (ECOAH4), EC 4.2.1.74
   (S)-3-Hydroxydecanoyl-CoA ⇌ Trans-Dec-2-enoyl-CoA + H2O  (cytosol)
   Genes: WP_073505148.1

16. Acetyl-CoA C-acyltransferase (dodecanoyl-CoA) (r) (ACACT6r), EC 2.3.1.9
   Acetyl-CoA + Dodecanoyl-CoA (n-C12:0CoA) ⇌ 3-Oxotetradecanoyl-CoA + CoA  (cytosol)
   Genes: WP_073504978.1 or WP_073505147.1

17. 3-hydroxyacyl-CoA dehydrogenase (3-oxotetradecanoyl-CoA) (HACD6), EC 1.1.1.35
   3-Oxotetradecanoyl-CoA + H+ + NADH ⇌ (S)-3-Hydroxytetradecanoyl-CoA + NAD+  (cytosol)
   Genes: WP_073505148.1 or WP_073505608.1

18. 3-hydroxyacyl-CoA dehydratase (3-hydroxytetradecanoyl-CoA) (ECOAH6), EC 4.2.1.74
   (S)-3-Hydroxytetradecanoyl-CoA ⇌ H2O + Trans-Tetradec-2-enoyl-CoA  (cytosol)
   Genes: WP_073505148.1

19. Acetyl-CoA C-acyltransferase (tetradecanoyl-CoA) (r) (ACACT7r), EC 2.3.1.9
   Acetyl-CoA + Tetradecanoyl-CoA (n-C14:0CoA) ⇌ 3-Oxohexadecanoyl-CoA + CoA  (cytosol)
   Genes: WP_073504978.1 or WP_073505147.1

20. 3-hydroxyacyl-CoA dehydrogenase (3-oxohexadecanoyl-CoA) (HACD7), EC 1.1.1.35
   3-Oxohexadecanoyl-CoA + H+ + NADH ⇌ (S)-3-Hydroxyhexadecanoyl-CoA + NAD+  (cytosol)
   Genes: WP_073505148.1 or WP_073505608.1

21. 3-hydroxyacyl-CoA dehydratase (3-hydroxyhexadecanoyl-CoA) (ECOAH7), EC 4.2.1.74
   (S)-3-Hydroxyhexadecanoyl-CoA ⇌ H2O + Trans-Hexadec-2-enoyl-CoA  (cytosol)
   Genes: WP_073505148.1

22. Acyl-CoA dehydrogenase (hexadecanoyl-CoA) (ACOAD7f), EC 1.3.99.3
   FAD + Palmitoyl-CoA (n-C16:0CoA) ⇌ FADH2 + Trans-Hexadec-2-enoyl-CoA  (cytosol)

23. Acetyl-CoA carboxylase (ACCOAC), EC 6.4.1.2
   Acetyl-CoA + ATP + Bicarbonate → ADP + H+ + Malonyl-CoA + Phosphate  (cytosol)
   Genes: (accB [WP_046836527_1] and accD [WP_046836687_1] and WP_073504231.1 and WP_073504291.1) or (accB [WP_046836527_1] and accD [WP_046836687_1] and WP_073504231.1 and WP_073504403.1) or (accD [WP_046836687_1] and WP_073504231.1 and WP_073504290.1 and WP_073504291.1) or (accD [WP_046836687_1] and WP_073504231.1 and WP_073504290.1 and WP_073504403.1)

24. Malonyl-CoA-ACP transacylase (MCOATA), EC 2.3.1.86
   Acyl carrier protein + Malonyl-CoA ⇌ CoA + Malonyl-[acyl-carrier protein]  (cytosol)
   Genes: WP_073504618.1

25. Fatty acid biosynthesis (n-C12:0) (C120SN)
   Acetoacetyl-ACP + 14 H+ + 4 Malonyl-[acyl-carrier protein] + 10 NADPH → 4 Acyl carrier protein + 4 CO2 + Dodecanoyl-ACP (n-C12:0ACP) + 5 H2O + 10 NADP+  (cytosol)

26. Acetyl-CoA ACP transacylase (ACOATA), EC 2.3.1.86
   Acyl carrier protein + Acetyl-CoA ⇌ Acetyl-ACP + CoA  (cytosol)
   Genes: PYW31_RS09425 [WP_046837354_1]

27. Beta-ketoacyl-ACP synthase (KAS14), EC 2.3.1.86
   Acetyl-ACP + H+ + Malonyl-[acyl-carrier protein] → Acyl carrier protein + Acetoacetyl-ACP + CO2  (cytosol)
   Genes: PYW31_RS09425 [WP_046837354_1] and WP_073504759.1

28. Fatty acid biosynthesis (n-C16:0) (C160SN)
   Acetoacetyl-ACP + 20 H+ + 6 Malonyl-[acyl-carrier protein] + 14 NADPH → 6 Acyl carrier protein + 6 CO2 + 7 H2O + 14 NADP+ + Palmitoyl-ACP (n-C16:0ACP)  (cytosol)

29. 3-hydroxy-myristoyl-ACP synthesis (KAS16)
   Dodecanoyl-ACP (n-C12:0ACP) + 2 H+ + Malonyl-[acyl-carrier protein] + NADPH → (R)-3-Hydroxytetradecanoyl-[acyl-carrier protein] + Acyl carrier protein + CO2 + NADP+  (cytosol)
   Genes: (PYW31_RS09425 [WP_046837354_1] and WP_073504617.1 and WP_073504759.1) or (PYW31_RS09425 [WP_046837354_1] and WP_073504759.1 and WP_073505592.1)

30. Beta-ketoacyl-ACP synthase (2) (KAS15), EC 2.3.1.180
   Acetyl-CoA + H+ + Malonyl-[acyl-carrier protein] → Acetoacetyl-ACP + CO2 + CoA  (cytosol)
   Genes: PYW31_RS09425 [WP_046837354_1] and WP_073504759.1

31. Malonyl-ACP decarboxylase (MACPD), EC 4.1.1.87
   H+ + Malonyl-[acyl-carrier protein] → Acetyl-ACP + CO2  (cytosol)
   Genes: WP_073504759.1

32. Acyl-CoA dehydrogenase (dodecanoyl-CoA) (ACOAD5f), EC 1.3.99.3
   Dodecanoyl-CoA (n-C12:0CoA) + FAD → Trans-Dodec-2-enoyl-CoA + FADH2  (cytosol)

33. 3-hydroxyacyl-CoA dehydratase (3-hydroxydodecanoyl-CoA) (ECOAH5), EC 4.2.1.74
   (S)-3-Hydroxydodecanoyl-CoA ⇌ Trans-Dodec-2-enoyl-CoA + H2O  (cytosol)
   Genes: WP_073505148.1

34. 3-hydroxyacyl-CoA dehydrogenase (3-oxododecanoyl-CoA) (HACD5), EC 1.1.1.35
   3-Oxododecanoyl-CoA + H+ + NADH ⇌ (S)-3-Hydroxydodecanoyl-CoA + NAD+  (cytosol)
   Genes: WP_073505148.1 or WP_073505608.1

35. 3-hydroxyacyl-CoA dehydrogenase (3-oxooctadecanoyl-CoA), peroxisomal (HACD8), EC 1.1.1.35
   3-Oxooctadecanoyl-CoA + H+ + NADH ⇌ (S)-3-Hydroxyoctadecanoyl-CoA + NAD+  (cytosol)
   Genes: WP_073505608.1